Halomonas_elongata_ModelV3 (EnuhBlaise/Halomonas-elongata-Genome-Scale-Model): Membrane Lipid Metabolism
Organism: Halomonas elongata
57 reactions and 31 genes.
The model file names no subsystems; reactions are grouped by the subsystem or pathway that their identifiers have in BiGG, VMH, KEGG or MetaCyc, so a group may be only a fragment of its pathway.

1. Acyl-CoA dehydrogenase (butanoyl-CoA) (ACOAD1f), EC 1.3.99.3
   Butanoyl-CoA + FAD ⇌ Crotonoyl-CoA + FADH2  (cytosol)
   Genes: fig_6666666_879901_peg_1395 or fig_6666666_879901_peg_2304 or fig_6666666_879901_peg_3261 or fig_6666666_879901_peg_3738 or fig_6666666_879901_peg_403

2. 3-hydroxyacyl-CoA dehydratase (3-hydroxybutanoyl-CoA) (ECOAH1), EC 4.2.1.55
   (S)-3-Hydroxybutanoyl-CoA ⇌ Crotonoyl-CoA + H2O  (cytosol)
   Genes: fig_6666666_879901_peg_1330 or fig_6666666_879901_peg_2359 or fig_6666666_879901_peg_3259 or fig_6666666_879901_peg_3429

3. Acyl-CoA dehydrogenase (hexanoyl-CoA) (ACOAD2f), EC 1.3.99.3
   FAD + Hexanoyl-CoA (n-C6:0CoA) ⇌ FADH2 + Trans-Hex-2-enoyl-CoA  (cytosol)
   Genes: fig_6666666_879901_peg_1395 or fig_6666666_879901_peg_2304 or fig_6666666_879901_peg_3261 or fig_6666666_879901_peg_3738 or fig_6666666_879901_peg_403

4. 3-hydroxyacyl-CoA dehydratase (3-hydroxyhexanoyl-CoA) (ECOAH2), EC 4.2.1.74
   (S)-3-Hydroxyhexanoyl-CoA ⇌ H2O + Trans-Hex-2-enoyl-CoA  (cytosol)
   Genes: fig_6666666_879901_peg_2359 or fig_6666666_879901_peg_3259 or fig_6666666_879901_peg_3429

5. Acyl-CoA dehydrogenase (octanoyl-CoA) (ACOAD3f), EC 1.3.99.3
   FAD + Octanoyl-CoA (n-C8:0CoA) ⇌ FADH2 + Trans-Oct-2-enoyl-CoA  (cytosol)
   Genes: fig_6666666_879901_peg_1395 or fig_6666666_879901_peg_2304 or fig_6666666_879901_peg_3261 or fig_6666666_879901_peg_3738 or fig_6666666_879901_peg_403

6. 3-hydroxyacyl-CoA dehydratase (3-hydroxyoctanoyl-CoA) (ECOAH3), EC 4.2.1.74
   (S)-3-Hydroxyoctanoyl-CoA ⇌ H2O + Trans-Oct-2-enoyl-CoA  (cytosol)
   Genes: fig_6666666_879901_peg_2359 or fig_6666666_879901_peg_3259 or fig_6666666_879901_peg_3429

7. Acyl-CoA dehydrogenase (dodecanoyl-CoA) (ACOAD5f), EC 1.3.99.3
   Dodecanoyl-CoA (n-C12:0CoA) + FAD → Trans-Dodec-2-enoyl-CoA + FADH2  (cytosol)
   Genes: fig_6666666_879901_peg_1395 or fig_6666666_879901_peg_2304 or fig_6666666_879901_peg_3261 or fig_6666666_879901_peg_3738 or fig_6666666_879901_peg_403

8. 3-hydroxyacyl-CoA dehydratase (3-hydroxydodecanoyl-CoA) (ECOAH5), EC 4.2.1.74
   (S)-3-Hydroxydodecanoyl-CoA ⇌ Trans-Dodec-2-enoyl-CoA + H2O  (cytosol)
   Genes: fig_6666666_879901_peg_2359 or fig_6666666_879901_peg_3259 or fig_6666666_879901_peg_3429

9. Acyl-CoA dehydrogenase (tetradecanoyl-CoA) (ACOAD6f), EC 1.3.99.3
   FAD + Tetradecanoyl-CoA (n-C14:0CoA) ⇌ FADH2 + Trans-Tetradec-2-enoyl-CoA  (cytosol)
   Genes: fig_6666666_879901_peg_1395 or fig_6666666_879901_peg_2304 or fig_6666666_879901_peg_3261 or fig_6666666_879901_peg_3738 or fig_6666666_879901_peg_403

10. 3-cis-2-trans-enoyl-CoA isomerase (CTECOAI6), EC 5.3.3.8
   Tetradecenoyl-CoA (n-C14:1CoA) ⇌ Trans-Tetradec-2-enoyl-CoA  (cytosol)
   Genes: fig_6666666_879901_peg_3259 or fig_6666666_879901_peg_3429 or fig_6666666_879901_peg_4026

11. 3-hydroxyacyl-CoA dehydratase (3-hydroxytetradecanoyl-CoA) (ECOAH6), EC 4.2.1.74
   (S)-3-Hydroxytetradecanoyl-CoA ⇌ H2O + Trans-Tetradec-2-enoyl-CoA  (cytosol)
   Genes: fig_6666666_879901_peg_2359 or fig_6666666_879901_peg_3259 or fig_6666666_879901_peg_3429

12. Acyl-CoA dehydrogenase (octadecanoyl-CoA) (ACOAD8f)
   FAD + Stearoyl-CoA (n-C18:0CoA) ⇌ FADH2 + Trans-Octadec-2-enoyl-CoA  (cytosol)
   Genes: fig_6666666_879901_peg_1395 or fig_6666666_879901_peg_2304 or fig_6666666_879901_peg_3261 or fig_6666666_879901_peg_3738 or fig_6666666_879901_peg_403

13. 3-cis-2-trans-enoyl-CoA isomerase (CTECOAI8), EC 5.3.3.8
   Octadecenoyl-CoA (n-C18:1CoA) ⇌ Trans-Octadec-2-enoyl-CoA  (cytosol)
   Genes: fig_6666666_879901_peg_3259 or fig_6666666_879901_peg_3429 or fig_6666666_879901_peg_4026

14. 3-hydroxyacyl-CoA dehydratase (3-hydroxyoctadecanoyl-CoA) (ECOAH8), EC 4.2.1.134
   (S)-3-Hydroxyoctadecanoyl-CoA ⇌ H2O + Trans-Octadec-2-enoyl-CoA  (cytosol)
   Genes: fig_6666666_879901_peg_3259 or fig_6666666_879901_peg_3429

15. 3-cis-2-trans-enoyl-CoA isomerase (CTECOAI7), EC 5.3.3.8
   Hexadecenoyl-CoA (n-C16:1CoA) ⇌ Trans-Hexadec-2-enoyl-CoA  (cytosol)
   Genes: fig_6666666_879901_peg_3259 or fig_6666666_879901_peg_3429 or fig_6666666_879901_peg_4026

16. Acyl-CoA dehydrogenase (hexadecanoyl-CoA) (ACOAD7f), EC 1.3.99.3
   FAD + Palmitoyl-CoA (n-C16:0CoA) ⇌ FADH2 + Trans-Hexadec-2-enoyl-CoA  (cytosol)
   Genes: fig_6666666_879901_peg_1395 or fig_6666666_879901_peg_2304 or fig_6666666_879901_peg_3261 or fig_6666666_879901_peg_3738 or fig_6666666_879901_peg_403

17. 3-hydroxyacyl-CoA dehydratase (3-hydroxyhexadecanoyl-CoA) (ECOAH7), EC 4.2.1.74
   (S)-3-Hydroxyhexadecanoyl-CoA ⇌ H2O + Trans-Hexadec-2-enoyl-CoA  (cytosol)
   Genes: fig_6666666_879901_peg_2359 or fig_6666666_879901_peg_3259 or fig_6666666_879901_peg_3429

18. Acetyl-CoA C-acetyltransferase (ACACT1r), EC 2.3.1.9
   2 Acetyl-CoA ⇌ Acetoacetyl-CoA + CoA  (cytosol)
   Genes: fig_6666666_879901_peg_2360 or fig_6666666_879901_peg_3162 or fig_6666666_879901_peg_3266 or fig_6666666_879901_peg_3280

19. 3-hydroxyacyl-CoA dehydrogenase (acetoacetyl-CoA) (HACD1), EC 1.1.1.35
   Acetoacetyl-CoA + H+ + NADH ⇌ (S)-3-Hydroxybutanoyl-CoA + NAD+  (cytosol)
   Genes: fig_6666666_879901_peg_1104

20. 3-hydroxyacyl-CoA dehydrogenase (acetoacetyl-CoA) (HACD1i), EC 1.1.1.35
   (S)-3-Hydroxybutanoyl-CoA + NAD+ → Acetoacetyl-CoA + H+ + NADH  (cytosol)
   Genes: fig_6666666_879901_peg_1330 or fig_6666666_879901_peg_2359 or fig_6666666_879901_peg_3260 or fig_6666666_879901_peg_4026

21. 3-ketoacyl-CoA thiolase (KAT1), EC 2.3.1.9
   Acetoacetyl-CoA + CoA ⇌ 2 Acetyl-CoA  (cytosol)
   Genes: fig_6666666_879901_peg_1830 or fig_6666666_879901_peg_2360

22. Acetyl-CoA C-acyltransferase (butanoyl-CoA) (r) (ACACT2r), EC 2.3.1.9
   Acetyl-CoA + Butanoyl-CoA ⇌ 3-Oxohexanoyl-CoA + CoA  (cytosol)
   Genes: fig_6666666_879901_peg_2360

23. 3-hydroxyacyl-CoA dehydrogenase (3-oxohexanoyl-CoA) (HACD2), EC 1.1.1.35
   3-Oxohexanoyl-CoA + H+ + NADH ⇌ (S)-3-Hydroxyhexanoyl-CoA + NAD+  (cytosol)
   Genes: fig_6666666_879901_peg_1104

24. 3-hydroxyacyl-CoA dehydrogenase (3-oxohexanoyl-CoA) (HACD2i), EC 1.1.1.35
   (S)-3-Hydroxyhexanoyl-CoA + NAD+ → 3-Oxohexanoyl-CoA + H+ + NADH  (cytosol)
   Genes: fig_6666666_879901_peg_2359 or fig_6666666_879901_peg_3260 or fig_6666666_879901_peg_4026

25. Acetyl-CoA C-acyltransferase (hexanoyl-CoA) (r) (ACACT3r), EC 2.3.1.9
   Acetyl-CoA + Hexanoyl-CoA (n-C6:0CoA) ⇌ 3-Oxooctanoyl-CoA + CoA  (cytosol)
   Genes: fig_6666666_879901_peg_2360

26. 3-hydroxyacyl-CoA dehydrogenase (3-oxooctanoyl-CoA) (HACD3), EC 1.1.1.35
   3-Oxooctanoyl-CoA + H+ + NADH ⇌ (S)-3-Hydroxyoctanoyl-CoA + NAD+  (cytosol)
   Genes: fig_6666666_879901_peg_1104

27. 3-hydroxyacyl-CoA dehydrogenase (3-oxooctanoyl-CoA) (HACD3i), EC 1.1.1.35
   (S)-3-Hydroxyoctanoyl-CoA + NAD+ → 3-Oxooctanoyl-CoA + H+ + NADH  (cytosol)
   Genes: fig_6666666_879901_peg_2359 or fig_6666666_879901_peg_3260 or fig_6666666_879901_peg_4026

28. Acetyl-CoA C-acyltransferase (octanoyl-CoA) (r) (ACACT4r), EC 2.3.1.9
   Acetyl-CoA + Octanoyl-CoA (n-C8:0CoA) ⇌ 3-Oxodecanoyl-CoA + CoA  (cytosol)
   Genes: fig_6666666_879901_peg_2360

29. 3-hydroxyacyl-CoA dehydrogenase (3-oxodecanoyl-CoA) (HACD4), EC 1.1.1.35
   3-Oxodecanoyl-CoA + H+ + NADH ⇌ (S)-3-Hydroxydecanoyl-CoA + NAD+  (cytosol)
   Genes: fig_6666666_879901_peg_1104

30. 3-hydroxyacyl-CoA dehydratase (3-hydroxydecanoyl-CoA) (ECOAH4), EC 4.2.1.74
   (S)-3-Hydroxydecanoyl-CoA ⇌ Trans-Dec-2-enoyl-CoA + H2O  (cytosol)
   Genes: fig_6666666_879901_peg_2359 or fig_6666666_879901_peg_3259 or fig_6666666_879901_peg_3429

31. Acyl-CoA dehydrogenase (decanoyl-CoA) (ACOAD4f), EC 1.3.99.3
   Decanoyl-CoA (n-C10:0CoA) + FAD ⇌ Trans-Dec-2-enoyl-CoA + FADH2  (cytosol)
   Genes: fig_6666666_879901_peg_1395 or fig_6666666_879901_peg_2304 or fig_6666666_879901_peg_3261 or fig_6666666_879901_peg_3738 or fig_6666666_879901_peg_403

32. 3-hydroxyacyl-CoA dehydrogenase (3-oxodecanoyl-CoA) (HACD4i), EC 1.1.1.35
   (S)-3-Hydroxydecanoyl-CoA + NAD+ → 3-Oxodecanoyl-CoA + H+ + NADH  (cytosol)
   Genes: fig_6666666_879901_peg_2359 or fig_6666666_879901_peg_3260 or fig_6666666_879901_peg_4026

33. Acetyl-CoA C-acyltransferase (dodecanoyl-CoA) (r) (ACACT6r), EC 2.3.1.9
   Acetyl-CoA + Dodecanoyl-CoA (n-C12:0CoA) ⇌ 3-Oxotetradecanoyl-CoA + CoA  (cytosol)
   Genes: fig_6666666_879901_peg_2360

34. 3-hydroxyacyl-CoA dehydrogenase (3-oxotetradecanoyl-CoA) (HACD6), EC 1.1.1.35
   3-Oxotetradecanoyl-CoA + H+ + NADH ⇌ (S)-3-Hydroxytetradecanoyl-CoA + NAD+  (cytosol)
   Genes: fig_6666666_879901_peg_1104

35. 3-hydroxyacyl-CoA dehydrogenase (3-oxotetradecanoyl-CoA) (HACD6i), EC 1.1.1.35
   (S)-3-Hydroxytetradecanoyl-CoA + NAD+ → 3-Oxotetradecanoyl-CoA + H+ + NADH  (cytosol)
   Genes: fig_6666666_879901_peg_2359 or fig_6666666_879901_peg_3260 or fig_6666666_879901_peg_4026

36. Acetyl-CoA C-acyltransferase (tetradecanoyl-CoA) (r) (ACACT7r), EC 2.3.1.9
   Acetyl-CoA + Tetradecanoyl-CoA (n-C14:0CoA) ⇌ 3-Oxohexadecanoyl-CoA + CoA  (cytosol)
   Genes: fig_6666666_879901_peg_2360

37. 3-hydroxyacyl-CoA dehydrogenase (3-oxohexadecanoyl-CoA) (HACD7), EC 1.1.1.35
   3-Oxohexadecanoyl-CoA + H+ + NADH ⇌ (S)-3-Hydroxyhexadecanoyl-CoA + NAD+  (cytosol)
   Genes: fig_6666666_879901_peg_1104

38. 3-hydroxyacyl-CoA dehydrogenase (3-oxohexadecanoyl-CoA) (HACD7i), EC 1.1.1.35
   (S)-3-Hydroxyhexadecanoyl-CoA + NAD+ → 3-Oxohexadecanoyl-CoA + H+ + NADH  (cytosol)
   Genes: fig_6666666_879901_peg_2359 or fig_6666666_879901_peg_3260 or fig_6666666_879901_peg_4026

39. Acetyl-CoA acyltransferase (hexadecanoyl-CoA), (r) (ACACT8r)
   3-Oxooctadecanoyl-CoA + CoA ⇌ Acetyl-CoA + Palmitoyl-CoA (n-C16:0CoA)  (cytosol)
   Genes: fig_6666666_879901_peg_2360

40. Acetyl-CoA carboxylase (ACCOAC), EC 6.4.1.2
   Acetyl-CoA + ATP + Bicarbonate → ADP + H+ + Malonyl-CoA + Phosphate  (cytosol)
   Genes: (fig_6666666_879901_peg_2334 and fig_6666666_879901_peg_2335) or (fig_6666666_879901_peg_1745 and fig_6666666_879901_peg_2334 and fig_6666666_879901_peg_82) or (fig_6666666_879901_peg_2334 and fig_6666666_879901_peg_2335 and fig_6666666_879901_peg_82)

41. Malonyl-CoA-ACP transacylase (MCOATA), EC 2.3.1.86
   Acyl carrier protein + Malonyl-CoA ⇌ CoA + Malonyl-[acyl-carrier protein]  (cytosol)
   Genes: fig_6666666_879901_peg_1975 or (fig_6666666_879901_peg_1975 and fig_6666666_879901_peg_1977)

42. Fatty acid biosynthesis (n-C12:0) (C120SN)
   Acetoacetyl-ACP + 14 H+ + 4 Malonyl-[acyl-carrier protein] + 10 NADPH → 4 Acyl carrier protein + 4 CO2 + Dodecanoyl-ACP (n-C12:0ACP) + 5 H2O + 10 NADP+  (cytosol)
   Genes: (fig_6666666_879901_peg_1976 and fig_6666666_879901_peg_1979) or (fig_6666666_879901_peg_1976 and fig_6666666_879901_peg_603)

43. Acetyl-CoA ACP transacylase (ACOATA), EC 2.3.1.86
   Acyl carrier protein + Acetyl-CoA ⇌ Acetyl-ACP + CoA  (cytosol)
   Genes: fig_6666666_879901_peg_1847 or fig_6666666_879901_peg_603 or fig_6666666_879901_peg_897 or (fig_6666666_879901_peg_1847 and fig_6666666_879901_peg_1977)

44. Beta-ketoacyl-ACP synthase (KAS14), EC 2.3.1.86
   Acetyl-ACP + H+ + Malonyl-[acyl-carrier protein] → Acyl carrier protein + Acetoacetyl-ACP + CO2  (cytosol)
   Genes: fig_6666666_879901_peg_1847 or fig_6666666_879901_peg_1979 or fig_6666666_879901_peg_603 or fig_6666666_879901_peg_897

45. Fatty acid biosynthesis (n-C14:0) (C140SN)
   Acetoacetyl-ACP + 17 H+ + 5 Malonyl-[acyl-carrier protein] + 12 NADPH → 5 Acyl carrier protein + 5 CO2 + 6 H2O + Myristoyl-ACP (n-C14:0ACP) + 12 NADP+  (cytosol)
   Genes: fig_6666666_879901_peg_1324 or (fig_6666666_879901_peg_1976 and fig_6666666_879901_peg_1979) or (fig_6666666_879901_peg_1976 and fig_6666666_879901_peg_603)

46. Fatty acid biosynthesis (n-C14:1) (C141SN)
   Acetoacetyl-ACP + 16 H+ + 5 Malonyl-[acyl-carrier protein] + 11 NADPH → 5 Acyl carrier protein + 5 CO2 + 6 H2O + 11 NADP+ + Cis-tetradec-7-enoyl-[acyl-carrier protein] (n-C14:1)  (cytosol)
   Genes: fig_6666666_879901_peg_1976 and fig_6666666_879901_peg_603

47. Fatty acid biosynthesis (n-C16:0) (C160SN)
   Acetoacetyl-ACP + 20 H+ + 6 Malonyl-[acyl-carrier protein] + 14 NADPH → 6 Acyl carrier protein + 6 CO2 + 7 H2O + 14 NADP+ + Palmitoyl-ACP (n-C16:0ACP)  (cytosol)
   Genes: fig_6666666_879901_peg_1324 or (fig_6666666_879901_peg_1976 and fig_6666666_879901_peg_1979) or (fig_6666666_879901_peg_1976 and fig_6666666_879901_peg_603)

48. Fatty acid biosynthesis (n-C16:1) (C161SN)
   Acetoacetyl-ACP + 19 H+ + 6 Malonyl-[acyl-carrier protein] + 13 NADPH → 6 Acyl carrier protein + 6 CO2 + 7 H2O + Cis-hexadec-9-enoyl-[acyl-carrier protein] (n-C16:1) + 13 NADP+  (cytosol)
   Genes: fig_6666666_879901_peg_1976 and fig_6666666_879901_peg_603

49. Fatty acid biosynthesis (n-C18:1) (C181SN)
   Acetoacetyl-ACP + 22 H+ + 7 Malonyl-[acyl-carrier protein] + 15 NADPH → 7 Acyl carrier protein + 7 CO2 + 8 H2O + 15 NADP+ + Cis-octadec-11-enoyl-[acyl-carrier protein] (n-C18:1)  (cytosol)
   Genes: fig_6666666_879901_peg_1324 or (fig_6666666_879901_peg_1976 and fig_6666666_879901_peg_1979 and fig_6666666_879901_peg_603)

50. 3-hydroxy-myristoyl-ACP synthesis (KAS16)
   Dodecanoyl-ACP (n-C12:0ACP) + 2 H+ + Malonyl-[acyl-carrier protein] + NADPH → (R)-3-Hydroxytetradecanoyl-[acyl-carrier protein] + Acyl carrier protein + CO2 + NADP+  (cytosol)
   Genes: fig_6666666_879901_peg_897 or (fig_6666666_879901_peg_1976 and fig_6666666_879901_peg_1979) or (fig_6666666_879901_peg_1976 and fig_6666666_879901_peg_603) or (fig_6666666_879901_peg_3114 and fig_6666666_879901_peg_897) or (fig_6666666_879901_peg_3264 and fig_6666666_879901_peg_897)

51. Beta-ketoacyl-ACP synthase (2) (KAS15), EC 2.3.1.180
   Acetyl-CoA + H+ + Malonyl-[acyl-carrier protein] → Acetoacetyl-ACP + CO2 + CoA  (cytosol)
   Genes: fig_6666666_879901_peg_1847 or fig_6666666_879901_peg_897

52. Malonyl-ACP decarboxylase (MACPD), EC 4.1.1.87
   H+ + Malonyl-[acyl-carrier protein] → Acetyl-ACP + CO2  (cytosol)
   Genes: fig_6666666_879901_peg_1847 or fig_6666666_879901_peg_603 or fig_6666666_879901_peg_897

53. Acetyl-CoA C-acyltransferase (decanoyl-CoA) (r) (ACACT5r), EC 2.3.1.9
   3-Oxododecanoyl-CoA + CoA → Acetyl-CoA + Decanoyl-CoA (n-C10:0CoA)  (cytosol)
   Genes: fig_6666666_879901_peg_2360

54. 3-hydroxyacyl-CoA dehydrogenase (3-oxododecanoyl-CoA) (HACD5), EC 1.1.1.35
   3-Oxododecanoyl-CoA + H+ + NADH ⇌ (S)-3-Hydroxydodecanoyl-CoA + NAD+  (cytosol)
   Genes: fig_6666666_879901_peg_1104

55. 3-hydroxyacyl-CoA dehydrogenase (3-oxododecanoyl-CoA) (HACD5i), EC 1.1.1.35
   (S)-3-Hydroxydodecanoyl-CoA + NAD+ → 3-Oxododecanoyl-CoA + H+ + NADH  (cytosol)
   Genes: fig_6666666_879901_peg_2359 or fig_6666666_879901_peg_3260 or fig_6666666_879901_peg_4026

56. 3-hydroxyacyl-CoA dehydrogenase (3-oxooctadecanoyl-CoA), peroxisomal (HACD8), EC 1.1.1.35
   3-Oxooctadecanoyl-CoA + H+ + NADH ⇌ (S)-3-Hydroxyoctadecanoyl-CoA + NAD+  (cytosol)
   Genes: fig_6666666_879901_peg_1104

57. 3-hydroxyacyl-CoA dehydrogenase (3-oxooctadecanoyl-CoA) (HACD8i), EC 1.1.1.35
   (S)-3-Hydroxyoctadecanoyl-CoA + NAD+ → 3-Oxooctadecanoyl-CoA + H+ + NADH  (cytosol)
   Genes: fig_6666666_879901_peg_4026